Inositol phosphate metabolism in Helicobacter pylori R056a
Subsystem of AGORA2 Helicobacter pylori R056a, a genome-scale metabolic model of Helicobacter pylori R056a, version 2.01. It holds 3 reactions and 4 genes.
Reactions are grouped by the subsystem they have in other AGORA2 strains.

reaction | equation | compartment | EC | gene rule | PMID
Inositol-1, 4, 5-Trisphosphate 3-Kinase | ATP + 1D-myo-inositol 1,4,5-trisphosphate(6-) -> ADP + H+ + 1D-myo-inositol 1,3,4,5-tetrakisphosphate(8-) | cytoplasm | - | OUS_RS05330 or WP_000833933.1 | -
myo-Inositol-hexakisphosphate 6-phosphohydrolase | H2O + myo-inositol hexakisphosphate(12-) <-> myo-inositol 1,3,4,5,6-pentakisphosphate(10-) + phosphate | cytoplasm | - | OUS_RS07425 | -
ATP:1-phosphatidyl-1D-myo-inositol-4-phosphate 5-phosphotransferase | ATP + 1-phosphatidyl-1D-myo-inositol 4-phosphate(3-) <-> ADP + H+ + phosphatidylinositol 4,5-bisphosphate | cytoplasm | - | WP_001164266.1 | -

Genes: OUS_RS05330, WP_000833933.1, OUS_RS07425, WP_001164266.1